One subsystem of filtered-Reactions.tbl (DriesClose/Validation-PaRMMoSaHN), a genome-scale metabolic model of an organism or community that the file does not name: 7 reactions and 5 genes.

reaction | equation | compartment | EC | gene rule | PMID
L-Cysteine hydrogen-sulfide-lyase (deaminating; pyruvate-forming) | H2O + L-Cysteine → H+ + Pyruvate + NH3 + H2S | cytosol | 4.4.1.1, 4.2.1.15 | BCPNCO_00570 or BCPNCO_02180 or BCPNCO_02185 or BCPNCO_04915 or BCPNCO_14250 | -
L-Cystine L-Cysteine-lyase (deaminating) | H2O + L-Cystine ⇌ Pyruvate + NH3 + Thiocysteine | cytosol | 4.4.1.1, 4.2.1.15 | BCPNCO_00570 or BCPNCO_02180 or BCPNCO_02185 or BCPNCO_04915 or BCPNCO_14250 | -
Cystathionine L-homocysteine-lyase (deaminating) | H2O + Cystathionine → Pyruvate + NH3 + Homocysteine | cytosol | 4.4.1.13, 4.4.1.6, 4.4.1.8 | BCPNCO_00570 or BCPNCO_02185 or BCPNCO_04915 or BCPNCO_14250 | -
Selenocystathionine L-homocysteine-lyase (deaminating) | H2O + Selenocystathionine → Pyruvate + NH3 + Selenohomocysteine | cytosol | 4.4.1.13, 4.4.1.6, 4.4.1.8 | BCPNCO_00570 or BCPNCO_02185 or BCPNCO_04915 or BCPNCO_14250 | -
S-Alkyl-L-cysteine alkylthiol-lyase (deaminating) | H2O + H+ + S-Alkyl-L-cysteine → Pyruvate + NH3 + Alkyl thiol | cytosol | 4.4.1.13, 4.4.1.6, 4.4.1.8 | BCPNCO_00570 or BCPNCO_02185 or BCPNCO_04915 or BCPNCO_14250 | -
RS-CH2-CH(NH3+)COO- thiol-lyase (deaminating) | H2O + H+ + S-Aryl-L-cysteine → Pyruvate + NH3 + RSH | cytosol | 4.4.1.13, 4.4.1.6, 4.4.1.8 | BCPNCO_00570 or BCPNCO_02185 or BCPNCO_04915 or BCPNCO_14250 | -
L-cystathionine L-homocysteine-lyase (deaminating; pyruvate-forming) | H2O + (2R)-2-azaniumyl-4-{[(2R)-2-azaniumyl-2-carboxylatoethyl]sulfanyl}butanoate → Pyruvate + NH3 + Homocysteine | cytosol | 4.4.1.13, 4.4.1.6, 4.4.1.8 | BCPNCO_00570 or BCPNCO_02185 or BCPNCO_04915 or BCPNCO_14250 | -

Subsystem: glucosinolate biosynthesis from tyrosine